A KEGG organism pathway
Organism: Brucella abortus BER (Prokaryotes > Bacteria > Alphaproteobacteria > Brucella)
The steps and any description are KEGG's general ones. This genome's genes are matched to them by orthology.

[Interactions and regulation (reference wiring, genes placed by orthology)]
- Key: -> activation, -| inhibition, => induced expression, =| repressed expression, --- binding, -+- dissociation, ..> indirect effect, -/- lost interaction, ... state change.
- Orthophosphate is linked to DK51_1127 [phoR] (relation type not given)
- DK51_1127 [phoR] -> phoB (phosphorylation)
- phoB => phoA
- DK51_1087 [narL] => DK51_2339 [narG]; narH; narI
- Potassium cation is linked to DK51_2061 [envZ] (relation type not given)
- DK51_2061 [envZ] -> DK51_2062 [ompR] (phosphorylation)
- glnD -> glnB
- glnB -> DK51_349 [glnL]
- DK51_349 [glnL] -> ntrC (phosphorylation)
- ntrC => glnA/DK51_3042 [glnA]/DK51_3075 [glnA]
- Nitrogen is linked to DK51_349 [glnL] and DK51_351 [ntrY] (relation type not given)
- DK51_351 [ntrY] -> DK51_352 [ntrX] (phosphorylation)
- DK51_1530 [chvG] -> DK51_1531 [chvI] (phosphorylation)
- DK51_865 [divJ] -> pleD; divK (phosphorylation)
- divK -> DK51_827 [pleC]
- divK -| DK51_431 [cckA] (indirect effect)
- DK51_431 [cckA] -> DK51_1993 [chpT] (phosphorylation)
- DK51_1993 [chpT] -| DK51_2571 [cpdR] (phosphorylation)
- DK51_1993 [chpT] -> ctrA (phosphorylation)
- DK51_827 [pleC] -> pleD (phosphorylation)
- pleD is linked to 3',5'-Cyclic diGMP (relation type not given)
- regB -> regA (phosphorylation)
- regA => cycA/DK51_1407 [CYC]; petA; DK51_2042 [CYTB]; DK51_2043 [CYC1]; ccoN; ccoO; DK51_1068 [ccoQ]; ccoP; DK51_2179 [cydA]; cydB; DK51_2177 [cydX]

[Genes]
- DK51_2339: nitrate reductase, alpha subunit [K00370; EC 1.7.5.1, 1.7.99.-]
- narH (DK51_2340): nitrate reductase, beta subunit [K00371; EC 1.7.5.1, 1.7.99.-]
- narI (DK51_2342): respiratory nitrate reductase, gamma subunit [K00374; EC 1.7.5.1, 1.7.99.-]
- ccoN (DK51_1066): cytochrome c oxidase, cbb3-type, subunit I [K00404; EC 7.1.1.9]
- ccoO (DK51_1067): cytochrome c oxidase cbb3-type subunit II [K00405]
- ccoP (DK51_1069): cytochrome c oxidase cbb3-type subunit III [K00406]
- DK51_1068: cytochrome c oxidase cbb3-type subunit IV [K00407]
- petA (DK51_2041): ubiquinol-cytochrome c reductase, iron-sulfur subunit [K00411; EC 7.1.1.8]
- DK51_2042: ubiquinol-cytochrome c reductase cytochrome b subunit [K00412]
- DK51_2043: ubiquinol-cytochrome c reductase cytochrome c1 subunit [K00413]
- DK51_2177: cyd operon protein YbgT [K00424; EC 7.1.1.7]
- DK51_2179: bacterial Cytochrome Ubiquinol Oxidase family protein [K00425; EC 7.1.1.7]
- cydB (DK51_2178): cytochrome d ubiquinol oxidase, subunit II [K00426; EC 7.1.1.7]
- phbA (DK51_1833): acetyl-CoA acetyltransferase [K00626; EC 2.3.1.9]
- DK51_2236: acetyl-CoA C-acetyltransferase family protein [K00626; EC 2.3.1.9]
- DK51_3015: acetyl-CoA C-acetyltransferase family protein [K00626; EC 2.3.1.9]
- glnD (DK51_1307): protein-P-II uridylyltransferase [K00990; EC 2.7.7.59]
- phoA (DK51_275): alkaline phosphatase [K01077; EC 3.1.3.1]
- glsA (DK51_2303): glutaminase A [K01425; EC 3.5.1.2]
- DK51_2461: hpcH/HpaI aldolase/citrate lyase family protein [K01644; EC 4.1.3.34]
- DK51_2935: hpcH/HpaI aldolase/citrate lyase family protein [K01644; EC 4.1.3.34]
- DK51_3042: glutamine synthetase, catalytic domain protein [K01915; EC 6.3.1.2]
- DK51_3075: glutamine synthetase, beta-Grasp domain protein [K01915; EC 6.3.1.2]
- glnA (DK51_465): glutamine synthetase, type I [K01915; EC 6.3.1.2]
- DK51_2246: polysaccharide biosynthesis/export family protein [K01991]
- DK51_673: polysaccharide biosynthesis/export family protein [K01991]
- DK51_1489: PBP superfamily domain protein [K02040]
- DK51_670: cytochrome oxidase assembly family protein [K02259; EC 1.17.99.9]
- dnaA (DK51_1442): chromosomal replication initiator protein [K02313]
- fliC (DK51_2672): flagellin [K02406]
- pleD (DK51_2085): response regulator [K02488; EC 2.7.7.65]
- motA (DK51_2496): flagellar motor stator protein MotA [K02556]
- rpoN (DK51_1293): RNA polymerase sigma-54 factor [K03092]
- glnB (DK51_464): nitrogen regulatory protein P-II 1 [K04751]
- DK51_832: peptidase Do family protein [K04771; EC 3.4.21.107]
- DK51_96: peptidase Do family protein [K04771; EC 3.4.21.107]
- uraH (DK51_932): hydroxyisourate hydrolase [K07127; EC 3.5.2.17]
- DK51_2829: methionine sulfoxide reductase catalytic subunit [K07147; EC 1.8.-.-]
- DK51_1127: his Kinase A domain protein [K07636; EC 2.7.13.3]
- DK51_2061: HAMP domain protein [K07638; EC 2.7.13.3]
- phoB (DK51_1484): phosphate regulon transcriptional regulatory protein PhoB [K07657]
- DK51_2062: hypothetical protein [K07659]
- DK51_1087: bacterial regulatory s, luxR family protein [K07684]
- DK51_349: his Kinase A domain protein [K07708; EC 2.7.13.3]
- ntrC (DK51_350): nitrogen regulation protein NR [K07712]
- DK51_827: sensory box protein [K07716; EC 2.7.13.3]
- DK51_2994: multidrug efflux pump [K07788]
- DK51_2993: membrane fusion protein, multidrug efflux system [K07799]
- DK51_1407: cytochrome c [K08738]
- cycA (DK51_2456): cytochrome c [K08738]
- DK51_865: his Kinase A domain protein [K11357; EC 2.7.13.3]
- divK (DK51_2084): response regulator [K11443]
- smoM (DK51_1084): TRAP-type transport system periplasmic protein [K11688]
- DK51_1086: TRAP-type transport system small permease protein [K11689]
- DK51_1085: TRAP-type transport system large permease protein [K11690]
- bepC (DK51_524): outer membrane efflux protein BepC [K12340]
- ctrA (DK51_1992): response regulator [K13584]
- DK51_431: sensory box protein [K13587; EC 2.7.13.3]
- DK51_1993: histidine phosphotransferase ChpT [K13588]
- DK51_2571: response regulator [K13589]
- DK51_351: sensory box protein [K13598; EC 2.7.13.3]
- DK51_352: AAA domain family protein [K13599]
- DK51_2110: hypothetical protein [K14205; EC 2.3.2.3]
- DK51_1530: HAMP domain protein [K14980; EC 2.7.13.3]
- DK51_1531: response regulator [K14981]
- regB (DK51_1317): sensor histidine kinase regB [K15011; EC 2.7.13.3]
- regA (DK51_1314): photosynthetic apparatus regulatory protein regA [K15012]
- DK51_2828: methionine sulfoxide reductase heme-binding subunit [K17247]
- DK51_1366: low molecular weight phosphotyrosine phosphatase family protein [K25307; EC 3.1.3.48]

Name of this pathway: Two-component system - Brucella abortus BER
KEGG pathway babs02020
Class: Environmental Information Processing > Signal transduction
